Alternate Carbon Metabolism in an organism or community that the file does not name
Subsystem of bg11-EX_photon_e:127.48-EX_fe2_e:6.61eminus05-EX_fe3_e:6.02eminus05-deletion_IsiA_24h_30Context_Model (extrevaro/e-merlin), a genome-scale metabolic model of an organism or community that the file does not name. It holds 14 reactions and 17 genes.
The model file names no subsystems; reactions are grouped by the subsystem or pathway that their identifiers have in BiGG, VMH, KEGG or MetaCyc, so a group may be only a fragment of its pathway.

reaction | equation | compartment | EC | gene rule | PMID
ALCD19: Alcohol dehydrogenase (glycerol) | H+ + NADH + D-Glyceraldehyde <=> NAD+ + Glycerol | cytosol | 1.1.1.21, 1.1.1.72 | SGL_RS04900 | -
HEX7: Hexokinase (D-fructose:ATP) | ATP C10H12N5O13P3 + D-Fructose => ADP C10H12N5O10P2 + H+ + D-Fructose 6-phosphate | cytosol | 2.7.1.1, 2.7.1.4 | SGL_RS06955 | -
MAN6PI: Mannose-6-phosphate isomerase | D-Mannose 6-phosphate <=> D-Fructose 6-phosphate | cytosol | 5.3.1.8 | SGL_RS14110 | -
HPYRRx: Hydroxypyruvate reductase (NADH) | H+ + NADH + Hydroxypyruvate => NAD+ + (R)-Glycerate | cytosol | 1.1.1.26, 1.1.1.29, 1.1.1.81 | SGL_RS08600 or SGL_RS17385 | -
TRSARr: Tartronate semialdehyde reductase | H+ + NADH + 2-Hydroxy-3-oxopropanoate <=> NAD+ + (R)-Glycerate | cytosol | 1.1.1, 1.1.1.60 | SGL_RS13640 | -
LCARS: Lacaldehyde reductase (S-propane-1,2-diol forming) | H+ + NADH + L-Lactaldehyde <=> NAD+ + (S)-Propane-1,2-diol | cytosol | 1.1.1.77 | SGL_RS15360 | -
DRPA: Deoxyribose-phosphate aldolase | 2-Deoxy-D-ribose 5-phosphate => Acetaldehyde + Glyceraldehyde 3-phosphate | cytosol | 4.1.2.4 | SGL_RS07490 | -
ALDD2x: Aldehyde dehydrogenase (acetaldehyde, NAD) | H2O + NAD+ + Acetaldehyde <=> 2 H+ + NADH + Acetate | cytosol | 1.2.1.3, 1.2.1.5 | SGL_RS15360 | -
PMANM: Phosphomannomutase | D-Mannose 1-phosphate <=> D-Mannose 6-phosphate | cytosol | 5.4.2.8 | SGL_RS09775 or SGL_RS17400 | -
PPM: Phosphopentomutase | Alpha-D-Ribose 1-phosphate <=> Alpha-D-Ribose 5-phosphate | cytosol | 5.4.2, 5.4.2.2, 5.4.2.7 | SGL_RS07655 | -
PFK_2: Phosphofructokinase | ATP C10H12N5O13P3 + D-Tagatose 6-phosphate => ADP C10H12N5O10P2 + H+ + D-Tagatose 1,6-biphosphate | cytosol | 2.7.1.11, 2.7.1.144, 2.7.1.56 | SGL_RS03255 | -
PGMT: Phosphoglucomutase | D-Glucose 1-phosphate <=> D-Glucose 6-phosphate | cytosol | 5.4.2.2, 5.4.2.5, 5.4.2.8 | SGL_RS17740 | -
PGLYCP: Phosphoglycolate phosphatase | H2O + 2-Phosphoglycolate => Phosphate + Glycolate C2H3O3 | cytosol | 3.1.3.18 | SGL_RS04365 or SGL_RS06975 or SGL_RS18055 | -
UDPG4E: UDPglucose 4-epimerase | UDPglucose <=> UDPgalactose | cytosol | 5.1.3.2 | SGL_RS08980 | -